AGORA2 Streptococcus mutans NLML8: Fatty acid oxidation
Organism: Streptococcus mutans NLML8
10 reactions and 7 genes.

1. Acetyl Coenzyme A Carboxylase (ACCOAC), EC 6.4.1.2
   Acetyl-CoA + ATP + Bicarbonate => ADP + H+ + Malonyl-CoA + phosphate  (cytosol)
   Genes: SMU88_RS01330

2. Acylcoa Hydrolase, Cis, Cis-11, 14-Eicosadienoyl Coenzyme A (CE4843HYDc)
   cis,cis-11,14-eicosadienoyl-CoA + H2O => CoA + Cis,Cis-11,14-Eicosadienoic Acid + H+  (cytosol)
   Genes: SMU88_RS09200 or WP_002300204.1

3. (13Z,16Z)-Docosadi-13,16-enoyl-CoA hydrolase (DCOAH)
   (13Z,16Z)-Docosadi-13,16-enoyl-CoA + H2O <=> CoA + 13,16-Docosadienoic acid + 2 H+  (cytosol)
   Genes: SMU88_RS09200 or WP_002300204.1

4. fatty-acyl-ACP hydrolase (FA80ACPHi), EC 3.1.2.21
   H2O + Octanoyl-ACP (n-C8:0ACP) => acyl carrier protein + H+ + octanoate (n-C8:0)  (cytosol)
   Genes: WP_002300204.1 or SMU88_RS09200

5. Acetyl Coenzyme A Acp Transacylase (ACOATA), EC 2.3.1.38
   acyl carrier protein + Acetyl-CoA <=> Acetyl-ACP + CoA  (cytosol)
   Genes: SMU88_RS05360 and SMU88_RS05385

6. fatty-acyl-ACP hydrolase (FAACPH)
   Decanoyl-ACP (n-C10:0ACP) + H2O <=> acyl carrier protein + caprate + H+  (cytosol)
   Genes: WP_002300204.1 or SMU88_RS09200

7. Palmitoyl Coenzyme A Hydrolase (HMR_0366), EC 3.1.2.2
   clupanodonyl CoA + H2O => clupanodonic acid + CoA + H+  (cytosol)
   Genes: SMU88_RS09200 or WP_002300204.1

8. Palmitoyl Coenzyme A Hydrolase (HMR_0382), EC 3.1.2.2
   11Z,14Z,17Z-Eicosatrienoyl Coenzyme A + H2O => 11,14,17-Eicosatrienoic acid + CoA + H+  (cytosol)
   Genes: WP_002300204.1 or SMU88_RS09200

9. Palmitoyl Coenzyme A Hydrolase (HMR_0414), EC 3.1.2.2
   adrenyl coenzyme A + H2O => adrenic acid + CoA + H+  (cytosol)
   Genes: WP_002300204.1 or SMU88_RS09200

10. Palmitoyl-CoA:retinol O-acyltransferase (PCOAAT)
   O2 + Palmitoyl-CoA (n-C16:0CoA) + All-trans-Retinol => Retinyl Palmitate + CoA + H2O  (cytosol)
   Genes: SMU88_RS00535 or WP_002270565.1